AGORA2 Bacteroides sp 1 1 30: Glutamate metabolism
Organism: Bacteroides sp 1 1 30
10 reactions and 13 genes.

reaction | equation | compartment | EC | gene rule | PMID
glutamate racemase | D-Glutamate <-> L-glutamate | cytosol | 5.1.1.3 | 457387.3.4550.peg | -
L-Alanine Transaminase | 2-Oxoglutarate + L-alanine <-> L-glutamate + Pyruvate | cytosol | 2.6.1.2 | 457387.3.4139.peg | -
Glutamine Synthetase | ATP + L-glutamate + Ammonium -> ADP + L-glutamine + H+ + phosphate | cytosol | 6.3.1.2 | 457387.3.164_18.peg or 457387.3.5037_19.peg or 457387.3.674_19.peg | -
glutaminase | L-glutamine + H2O -> L-glutamate + Ammonium | cytosol | 1.4.1.13, 1.4.7.1, 3.5.1.2, 3.5.1.38, 4.3.3.6, 6.3.4.2, 6.3.5.2, 6.3.5.4, 6.3.5.5 | 457387.3.4371.peg | -
Glutamate Decarboxylase | L-glutamate + H+ -> 4-Aminobutanoate + CO2 | cytosol | 4.1.1.15 | 457387.3.peg.4372 | -
glutamate dehydrogenase (NAD) | L-glutamate + H2O + NAD+ -> 2-Oxoglutarate + H+ + NADH + Ammonium | cytosol | 1.4.1.4 | 457387.3.1273_6.peg or 457387.3.1287_6_8.peg | -
glutamate dehydrogenase (NADP) | L-glutamate + H2O + NADP+ <-> 2-Oxoglutarate + H+ + NADPH + Ammonium | cytosol | 1.4.1.4 | 457387.3.1287_6_8.peg | -
L-Glutamate:NADP+ oxidoreductase (transaminating) | 2 L-glutamate + NADP+ <-> 2-Oxoglutarate + L-glutamine + H+ + NADPH | cytosol | 1.4.1.13 | 457387.3.peg.663 and 457387.3.peg.664 | -
glutamate synthase (NADH2) | 2-Oxoglutarate + L-glutamine + H+ + NADH -> 2 L-glutamate + NAD+ | cytosol | 1.4.1.13 | 457387.3.663_1.peg or 457387.3.664_2.peg | -
glutamate synthase (NADPH) | 2-Oxoglutarate + L-glutamine + H+ + NADPH -> 2 L-glutamate + NADP+ | cytosol | 1.4.1.13 | 457387.3.peg.663 and 457387.3.peg.664 | -